1550024.413 (emmamglass/ProbioticsAndWomensHealth): Exchange and demand reactions
Organism: Ruthenibacterium lactatiformans
53 reactions.

Boundary reactions, extracellular, both ways: Cl-; Mg; Inosine; L-Methionine; Thyminose; Thiamin; Pyridoxol; L-Phenylalanine; L-Histidine; Co2+; Citrulline; Tetrathionate; L-Proline; H2O; K+; Deoxyuridine; Sulfate; PAN; L-Tyrosine; Na+; L-Glutamate; Ca2+; L-Leucine; Nicotinamide; Riboflavin; L-Tryptophan; L-Valine; Mn2+; Folate; Phosphate; Trithionate; Nitrate; BIOT; Fe2+; H+; Sulfite; methymenaquinol 7; D-fructose-6-phosphate; Nitrite; Ubiquinol-8; L-Alanine; L-Arginine; L-Asparagine; L-Aspartate; L-Cysteine; L-Glutamine; Glycine; L-Isoleucine; L-Lysine; L-Serine; L-Threonine; D-Glucose.
Boundary reactions, cytosol, leaves the system: Biomass.